One subsystem of iPfal19 (maureencarey/paradigm), a genome-scale metabolic model of Plasmodium falciparum 3D7: 2 reactions and 1 gene.
The model file names no subsystems; reactions are grouped by the subsystem or pathway that their identifiers have in BiGG, VMH, KEGG or MetaCyc, so a group may be only a fragment of its pathway.

1. acp_exp
   => apoprotein acyl carrier protein  (c)
   Genes: ACP [PF3D7_0208500]

Boundary reactions, c, leaves the system: citrul.

Subsystem: Intracellular source/sink